Valine, leucine and isoleucine degradation in Roseburia inulinivorans
Subsystem of Roseburia_inulinivorans (ChildrenGutMicrobialGEMs), a genome-scale metabolic model of Roseburia inulinivorans. It holds 5 reactions.

- NAD + 2-methyl-3-hydroxy-butyryl-CoA <-> H+ + NADH + 2-Methylacetoacetyl-CoA in the cytosol. (2S,3S)-3-hydroxy-2-methylbutanoyl-CoA:NAD+ oxidoreductase (EC 1.1.1.178), no gene assigned.
- Acetyl-CoA + Propionyl-CoA <-> CoA + 2-Methylacetoacetyl-CoA in the cytosol. Propanoyl-CoA:acetyl-CoA C-acyltransferase (EC 2.3.1.16), no gene assigned.
- 2-Oxoglutarate + L-Leucine <-> L-Glutamate + 4MOP in the cytosol. L-Leucine:2-oxoglutarate aminotransferase (EC 2.6.1.42), no gene assigned.
- 2-Oxoglutarate + L-Isoleucine <-> L-Glutamate + 3MOP in the cytosol. L-Isoleucine:2-oxoglutarate aminotransferase (EC 2.6.1.42), no gene assigned.
- L-Valine + 2-Oxoglutarate <-> L-Glutamate + 3-Methyl-2-oxobutanoate in the cytosol. L-Valine:2-oxoglutarate aminotransferase (EC 2.6.1.42), no gene assigned.